# Cardiolipin Biosynthesis CL(16:0/14:0/22:5(7Z,10Z,13Z,16Z,19Z)/16:1(9Z)) (SMP0205829)

Organism: Homo sapiens
Category: Metabolic

## Summary
Cardiolipin (CL) is an important component of the inner mitochondrial membrane where it constitutes about 20% of the total lipid composition. It is essential for the optimal function of numerous enzymes that are involved in mitochondrial energy metabolism (Wikipedia). Cardiolipin biosynthesis occurs mainly in the mitochondria, but there also exists an alternative synthesis route for CDP-diacylglycerol that takes place in the endoplasmic reticulum. This second route may supplement this pathway. All membrane-localized enzymes are coloured dark green in the image. First, dihydroxyacetone phosphate (or glycerone phosphate) from glycolysis is used by the cytosolic enzyme glycerol-3-phosphate dehydrogenase [NAD(+)] to synthesize sn-glycerol 3-phosphate. Second, the mitochondrial outer membrane enzyme glycerol-3-phosphate acyltransferase esterifies an acyl-group to the sn-1 position of sn-glycerol 3-phosphate to form 1-acyl-sn-glycerol 3-phosphate (lysophosphatidic acid or LPA). Third, the enzyme 1-acyl-sn-glycerol-3-phosphate acyltransferase converts LPA into phosphatidic acid (PA or 1,2-diacyl-sn-glycerol 3-phosphate) by esterifying an acyl-group to the sn-2 position of the glycerol backbone. PA is then transferred to the inner mitochondrial membrane to continue cardiolipin synthesis. Fourth, magnesium-dependent phosphatidate cytidylyltransferase catalyzes the conversion of PA into CDP-diacylglycerol. Fifth, CDP-diacylglycerol--glycerol-3-phosphate 3-phosphatidyltransferase synthesizes phosphatidylglycerophosphate (PGP). Sixth, phosphatidylglycerophosphatase and protein-tyrosine phosphatase dephosphorylates PGP to form phosphatidylglycerol (PG). Last, cardiolipin synthase catalyzes the synthesis of cardiolipin by transferring a phosphatidyl group from a second CDP-diacylglycerol to PG. It requires a divalent metal cation cofactor.

## Proteins
Glycerol-3-phosphate dehydrogenase [NAD(+)], cytoplasmic (GPD1, P21695); 1-Acyl-sn-glycerol-3-phosphate acyltransferase epsilon (AGPAT5, Q9NUQ2); Phosphatidate cytidylyltransferase 2 (CDS2, O95674); CDP-diacylglycerol--glycerol-3-phosphate 3-phosphatidyltransferase, mitochondrial (PGS1, Q32NB8); Phosphatidylglycerophosphatase and protein-tyrosine phosphatase 1 (PTPMT1, Q8WUK0); Cardiolipin synthase (CRLS1, Q9UJA2); Glycerol-3-phosphate acyltransferase

## Genes in the diagram
GPAM

## Metabolites
CDP-DG(16:0/14:0); CDP-DG(22:5(7Z,10Z,13Z,16Z,19Z)/16:1(9Z)); Coenzyme A; Cytidine monophosphate; Cytidine triphosphate; Dihydroxyacetone phosphate; Glycerol 3-phosphate; Hydrogen Ion; LysoPA(16:0/0:0); NAD; NADH; PA(16:0/14:0); PG(16:0/16:0); PGP(16:0/14:0); Phosphate; Pyrophosphate; Tetradecanoyl-CoA ; Water

## Reactions among these elements
1. Dihydroxyacetone phosphate + NADH => Glycerol 3-phosphate + NAD; catalyst: Glycerol-3-phosphate dehydrogenase [NAD(+)], cytoplasmic (GPD1)

## References
PMID 16678169, PMID 21173190, PMID 22409430, PMID 16460752, PMID 24549054, PMID 7772607, PMID 14702039, PMID 17974005